Reactions with no subsystem in an organism or community that the file does not name (part 1 of 2)
Subsystem of PlantCoreMetabolism v2.0.0 (sshameer/Sorghum), a genome-scale metabolic model of an organism or community that the file does not name. It holds 466 reactions.

1. H2O_xc
   H2O [peroxisome] <=> H2O [cytoplasm]

2. L-ASCORBATE-PEROXIDASE-RXN:L-ascorbate peroxidase (L_ASCORBATE_PEROXIDASE_RXN_m), EC 1.11.1.11
   L-Ascorbate + HYDROGEN-PEROXIDE => L-DEHYDRO-ASCORBATE + 2 H2O  (mitochondrion)

3. Starch_biomass
   STARCH [plastid] => Starch [biomass]

4. H_pc
   H+ [plastid] <=> H+ [cytoplasm]

5. H_mc
   H+ [cytoplasm] => H+ [mitochondrion]

6. 2-METHYL-3-HYDROXY-BUTYRYL-COA_mc (2_METHYL_3_HYDROXY_BUTYRYL_COA_mc)
   2-METHYL-3-HYDROXY-BUTYRYL-COA (2_METHYL_3_HYDROXY_BUTYRYL_COA_m) <=> 2-METHYL-3-HYDROXY-BUTYRYL-COA (2_METHYL_3_HYDROXY_BUTYRYL_COA_c)  (mitochondrion)

7. 2-METHYL-3-HYDROXY-BUTYRYL-COA_xc (2_METHYL_3_HYDROXY_BUTYRYL_COA_xc)
   2-METHYL-3-HYDROXY-BUTYRYL-COA (2_METHYL_3_HYDROXY_BUTYRYL_COA_x) <=> 2-METHYL-3-HYDROXY-BUTYRYL-COA (2_METHYL_3_HYDROXY_BUTYRYL_COA_c)  (mitochondrion)

8. 5_METHYL_THF_pc
   5-METHYL-THF [plastid] <=> 5-METHYL-THF [cytoplasm]

9. WATER_vc
   H2O [vacuole] <=> H2O [cytoplasm]

10. RXN-9652:3-oxoacyl-[acyl-carrier protein] synthase (RXN_9652_p), EC 2.3.1.41
   H+ + Decanoyl_ACPs + MALONYL-COA => CARBON-DIOXIDE + 3 oxo dodecanoyl ACPs + CO-A  (plastid)

11. CO2_pc
   CARBON-DIOXIDE [plastid] <=> CARBON-DIOXIDE [cytoplasm]

12. CO2_xc
   CARBON-DIOXIDE [peroxisome] <=> CARBON-DIOXIDE [cytoplasm]

13. CO2_ec
   CARBON-DIOXIDE [extracellular] <=> CARBON-DIOXIDE [cytoplasm]

14. CO2_mc
   CARBON-DIOXIDE [mitochondrion] <=> CARBON-DIOXIDE [cytoplasm]

15. RXN-9623: (RXN_9623_p)
   3.45 H+ + 0.9 ATP + 0.1 aATP + Fatty-Acids + CO-A => AMP + 0.45 bPPI + 0.55 PPi + Long-Chain-Acyl-CoAs  (plastid)

16. INORGPYROPHOSPHAT-RXN:Inorganic pyrophosphatase (INORGPYROPHOSPHAT_RXN_p), EC 3.6.1.1
   H2O + 0.55 PPi + 0.45 bPPI => 0.55 H+ + 2 Pi  (plastid)

17. COA_pc
   CO-A [plastid] <=> CO-A [cytoplasm]

18. PROPIONYL-COA_mc (PROPIONYL_COA_mc)
   PROPIONYL-COA [mitochondrion] + CO-A [cytoplasm] <=> PROPIONYL-COA [cytoplasm] + CO-A [mitochondrion]

19. GLUTACONYL_COA_mc
   CO-A [cytoplasm] + GLUTACONYL-COA [mitochondrion] <=> GLUTACONYL-COA [cytoplasm] + CO-A [mitochondrion]

20. 1.2.1.25-RXN (1.2.1.25_RXN_m)
   CO-A + NAD + 2-KETO-ISOVALERATE => ISOBUTYRYL-COA + NADH + CARBON-DIOXIDE  (mitochondrion)

21. ISOBUTYRYL-COA_mc (ISOBUTYRYL_COA_mc)
   ISOBUTYRYL-COA [mitochondrion] <=> ISOBUTYRYL-COA [cytoplasm]

22. ISOBUTYRYL-COA_xc (ISOBUTYRYL_COA_xc)
   ISOBUTYRYL-COA [peroxisome] <=> ISOBUTYRYL-COA [cytoplasm]

23. RXN-11213 (RXN_11213_m)
   CO-A + CH3-MALONATE-S-ALD + H2O + NAD => H2CO3 + PROPIONYL-COA + NADH + H+  (mitochondrion)

24. RXN-9958 (RXN_9958_NAD_m)
   CO-A + NAD + MALONATE-S-ALD => ACETYL-COA + CARBON-DIOXIDE + NADH  (mitochondrion)

25. ACETYL-COA-ACETYLTRANSFER-RXN (ACETYL_COA_ACETYLTRANSFER_RXN_m), EC 2.3.1.9
   2 ACETYL-COA <=> CO-A + ACETOACETYL-COA  (mitochondrion)

26. ACETOACETATE COA LIGASE RXN (ACETOACETATE_COA_LIGASE_RXN_m)
   0.9 ATP + 0.1 aATP + CO-A + 3-KETOBUTYRATE => 0.55 PPi + 0.45 PPI + AMP + ACETOACETYL-COA  (mitochondrion)

27. COA_mc
   CO-A [mitochondrion] <=> CO-A [cytoplasm]

28. GLUTACONYL_COA_xc
   CO-A [cytoplasm] + GLUTACONYL-COA [peroxisome] <=> GLUTACONYL-COA [cytoplasm] + CO-A [peroxisome]

29. Beta-Oxidation (Beta_Oxidation_x)
   7 H2O + 8 CO-A + 0.35 aATP + Palmitate + 7 OXYGEN-MOLECULE + 7 NAD + 0.65 ATP => 0.65 PPi + 0.35 aPPI + 7 NADH + AMP + 7 HYDROGEN-PEROXIDE + 8 ACETYL-COA + 7 H+  (peroxisome)

30. INORGPYROPHOSPHAT-RXN:Inorganic pyrophosphatase (INORGPYROPHOSPHAT_RXN_x), EC 3.6.1.1
   H2O + 0.35 aPPI + 0.65 PPi => 0.75 H+ + 1.4 Pi + 0.6 aPi  (peroxisome)

31. Pi_xc
   0.7 Pi [peroxisome] + 0.3 aPi [peroxisome] + 0.3 H+ [cytoplasm] <=> 0.3 aPi [cytoplasm] + 0.7 Pi [cytoplasm] + 0.3 H+ [peroxisome]

32. MAL_Pi_mc
   L-Malate [mitochondrion] + 0.7 Pi [cytoplasm] + 0.3 aPi [cytoplasm] <=> L-Malate [cytoplasm] + 0.3 H+ [cytoplasm] + Pi [mitochondrion]

33. MAL_ISOCITRATE_mc
   H+ [cytoplasm] + THREO-DS-ISO-CITRATE [cytoplasm] + L-Malate [mitochondrion] <=> L-Malate [cytoplasm] + H+ [mitochondrion] + THREO-DS-ISO-CITRATE [mitochondrion]

34. sMAL_biomass
   L-Malate [cytoplasm] => sMAL [biomass]

35. MAL_SUC_mc
   L-Malate [mitochondrion] + Succinate [cytoplasm] <=> L-Malate [cytoplasm] + Succinate [mitochondrion]

36. GLT_MAL_pc
   L-Malate [cytoplasm] + L-Glutamate [plastid] <=> L-Glutamate [cytoplasm] + L-Malate [plastid]

37. GLT_xc
   L-Glutamate [peroxisome] <=> L-Glutamate [cytoplasm]

38. sGLU_biomass
   L-Glutamate [cytoplasm] => sGLU [biomass]

39. Biomass_root_tx
   0.0175287 sSUCROSE [biomass] + 7.25 sGLU [biomass] + 0.345526 Succinate [cytoplasm] + 2.50343 Fumarate [cytoplasm] + 7.70128 L-Malate [cytoplasm] + 8.3908 CIS-ACONITATE [cytoplasm] + 0.881727 Citrate [cytoplasm] =>

40. PRO_GLU_mc
   L-Proline [mitochondrion] + L-Glutamate [cytoplasm] <=> L-Proline [cytoplasm] + L-Glutamate [mitochondrion]

41. L_ASPARTATE_GLU_mc
   L-Glutamate [cytoplasm] + L-ASPARTATE [mitochondrion] <=> L-Glutamate [mitochondrion] + L-ASPARTATE [cytoplasm]

42. CYSTEINE-AMINOTRANSFERASE-RXN (CYSTEINE_AMINOTRANSFERASE_RXN_m)
   2-KETOGLUTARATE + 0.08 CYS + 0.08 H+ + 0.92 L-Cysteine <=> 3-MERCAPTO-PYRUVATE + L-Glutamate  (mitochondrion)

43. MercaptoPyruvateSulfurtransferase_m
   0.02 H+ + GSH + 3-MERCAPTO-PYRUVATE => 0.05 CPD-11281 + Pyruvate + 0.03 CPD-11281 + 0.92 CPD-11281  (mitochondrion)

44. RXN-13161 (RXN_13161_m)
   0.03 CPD-11281 + 0.05 CPD-11281 + 0.92 CPD-11281 + OXYGEN-MOLECULE + H2O => GSH + 0.83 Sulfite + 0.17 aSO3 + 1.85 H+  (mitochondrion)

45. PYRUVATE_PROTON_mc
   Pyruvate [mitochondrion] + H+ [mitochondrion] <=> H+ [cytoplasm] + Pyruvate [cytoplasm]

46. PYRUVATE_pc
   Pyruvate [plastid] <=> Pyruvate [cytoplasm]

47. GLN_GLU_mc
   L-Glutamine [mitochondrion] + L-Glutamate [cytoplasm] <=> L-Glutamine [cytoplasm] + L-Glutamate [mitochondrion]

48. Phloem output (Phloem_output_tx)
   0.0060198 L-ASPARTATE [cytoplasm] + 0.0124356 L-Glutamate [cytoplasm] + 0.732673 sSUCROSE [biomass] + 0.00041867 L-Tryptophan [cytoplasm] + 0.00388119 L-ALPHA-ALANINE [cytoplasm] + 0.00174257 L-Isoleucine [cytoplasm] + 0.00277228 L-Valine [cytoplasm] + 0.0240792 L-Glutamine [cytoplasm] + 0.0693069 beta-D-Glucose [cytoplasm] + 0.00150495 L-Asparagine [cytoplasm] + 0.00041867 L-Cysteine [cytoplasm] + 0.0792079 FRU [cytoplasm] + 0.00041867 L-Histidine [cytoplasm] + 0.000712871 Glycine [cytoplasm] + 0.00205941 L-Leucine [cytoplasm] + 0.00570297 L-Phenylalanine [cytoplasm] + 0.00689109 L-Threonine [cytoplasm] + 0.0039604 L-Serine [cytoplasm] + 0.00229703 4-AMINO-BUTYRATE [cytoplasm] + 0.00041867 L-Tyrosine [cytoplasm] + 0.00041867 L-Arginine [cytoplasm] + 0.00041867 L-Methionine [cytoplasm] + 0.960396 H+ [extracellular] + 0.00041867 L-Proline [cytoplasm] + 0.00221782 L-Lysine [cytoplasm] => 0.960396 H+ [cytoplasm]

49. GLN_GLU_pc
   L-Glutamate [cytoplasm] + L-Glutamine [plastid] <=> L-Glutamine [cytoplasm] + L-Glutamate [plastid]

50. sGLN_biomass
   L-Glutamine [cytoplasm] => sGLN [biomass]

51. GLN_PROTON_vc
   H+ [vacuole] + L-Glutamine [cytoplasm] => L-Glutamine [vacuole] + H+ [cytoplasm]

52. GLN_PROTON_rev_vc
   H+ [vacuole] + L-Glutamine [vacuole] => L-Glutamine [cytoplasm] + H+ [cytoplasm]

53. GLN_xylem_export
   L-Glutamine [cytoplasm] => L-Glutamine [xy]

54. L_ASPARTATE_xc
   L-ASPARTATE [peroxisome] <=> L-ASPARTATE [cytoplasm]

55. sASP_biomass
   L-ASPARTATE [cytoplasm] => sASP [biomass]

56. L_ASPARTATE_pc
   L-ASPARTATE [plastid] <=> L-ASPARTATE [cytoplasm]

57. L_ASPARTATE_PROTON_vc
   H+ [vacuole] + L-ASPARTATE [cytoplasm] => L-ASPARTATE [vacuole] + H+ [cytoplasm]

58. L_ASPARTATE_PROTON_rev_vc
   L-ASPARTATE [vacuole] + H+ [vacuole] => L-ASPARTATE [cytoplasm] + H+ [cytoplasm]

59. L_ASPARTATE_xylem_export
   L-ASPARTATE [cytoplasm] => L-ASPARTATE [xy]

60. PRO_PROTON_vc
   L-Proline [cytoplasm] + H+ [vacuole] => L-Proline [vacuole] + H+ [cytoplasm]

61. PRO_PROTON_rev_vc
   L-Proline [vacuole] + H+ [vacuole] => L-Proline [cytoplasm] + H+ [cytoplasm]

62. PRO_mc
   L-Proline [mitochondrion] <=> L-Proline [cytoplasm]

63. sPRO_biomass
   L-Proline [cytoplasm] => sPRO [biomass]

64. GLT_PROTON_vc
   L-Glutamate [cytoplasm] + H+ [vacuole] => L-Glutamate [vacuole] + H+ [cytoplasm]

65. GLT_PROTON_rev_vc
   L-Glutamate [vacuole] + H+ [vacuole] => L-Glutamate [cytoplasm] + H+ [cytoplasm]

66. GLT_xylem_export
   L-Glutamate [cytoplasm] => L-Glutamate [xy]

67. OAA_MAL_pc
   L-Malate [cytoplasm] + OXALACETIC_ACID [plastid] <=> L-Malate [plastid] + OXALACETIC_ACID [cytoplasm]

68. 2KG_MAL_pc
   L-Malate [cytoplasm] + 2-KETOGLUTARATE [plastid] <=> 2-KETOGLUTARATE [cytoplasm] + L-Malate [plastid]

69. 2KG_OAA_mc
   OXALACETIC_ACID [cytoplasm] + 2-KETOGLUTARATE [mitochondrion] <=> 2-KETOGLUTARATE [cytoplasm] + OXALACETIC_ACID [mitochondrion]

70. 1.5.1.8-RXN (1.5.1.8_RXN_c)
   NADPH + L-Lysine + H+ + 2-KETOGLUTARATE => Saccharopine + NADP + H2O  (cytoplasm)

71. 1.5.1.9-RXN (1.5.1.9_RXN_c)
   Saccharopine + NAD + H2O => L-Glutamate + NADH + H+ + Allysine  (cytoplasm)

72. 2KG_SUC_mc
   2-KETOGLUTARATE [mitochondrion] + Succinate [cytoplasm] <=> Succinate [mitochondrion] + 2-KETOGLUTARATE [cytoplasm]

73. 2KG_ISOCITRATE_mc
   2-KETOGLUTARATE [mitochondrion] + H+ [cytoplasm] + THREO-DS-ISO-CITRATE [cytoplasm] <=> H+ [mitochondrion] + THREO-DS-ISO-CITRATE [mitochondrion] + 2-KETOGLUTARATE [cytoplasm]

74. 2KG_CIT_mc
   2-KETOGLUTARATE [mitochondrion] + H+ [cytoplasm] + Citrate [cytoplasm] <=> H+ [mitochondrion] + 2-KETOGLUTARATE [cytoplasm] + Citrate [mitochondrion]

75. 2KG_MAL_mc
   L-Malate [cytoplasm] + 2-KETOGLUTARATE [mitochondrion] <=> 2-KETOGLUTARATE [cytoplasm] + L-Malate [mitochondrion]

76. 2KG_ACONITATE_mc
   2-KETOGLUTARATE [mitochondrion] + H+ [cytoplasm] + CIS-ACONITATE [cytoplasm] <=> H+ [mitochondrion] + 2-KETOGLUTARATE [cytoplasm] + CIS-ACONITATE [mitochondrion]

77. 2_KETOGLUTARATE_xc
   2-KETOGLUTARATE [peroxisome] <=> 2-KETOGLUTARATE [cytoplasm]

78. OAA_ACONITATE_mc
   CIS-ACONITATE [cytoplasm] + H+ [cytoplasm] + OXALACETIC_ACID [mitochondrion] <=> OXALACETIC_ACID [cytoplasm] + CIS-ACONITATE [mitochondrion] + H+ [mitochondrion]

79. CIT_ACONITATE_mc
   CIS-ACONITATE [cytoplasm] + Citrate [mitochondrion] <=> Citrate [cytoplasm] + CIS-ACONITATE [mitochondrion]

80. MAL_ACONITATE_mc
   L-Malate [mitochondrion] + H+ [cytoplasm] + CIS-ACONITATE [cytoplasm] <=> L-Malate [cytoplasm] + H+ [mitochondrion] + CIS-ACONITATE [mitochondrion]

81. SUC_ACONITATE_mc
   CIS-ACONITATE [cytoplasm] + H+ [cytoplasm] + Succinate [mitochondrion] <=> H+ [mitochondrion] + Succinate [cytoplasm] + CIS-ACONITATE [mitochondrion]

82. ISOCITRATE_ACONITATE_mc
   THREO-DS-ISO-CITRATE [mitochondrion] + CIS-ACONITATE [cytoplasm] <=> THREO-DS-ISO-CITRATE [cytoplasm] + CIS-ACONITATE [mitochondrion]

83. OAA_ISOCITRATE_mc
   THREO-DS-ISO-CITRATE [cytoplasm] + H+ [cytoplasm] + OXALACETIC_ACID [mitochondrion] <=> OXALACETIC_ACID [cytoplasm] + THREO-DS-ISO-CITRATE [mitochondrion] + H+ [mitochondrion]

84. OAA_Pi_mc
   0.3 aPi [cytoplasm] + OXALACETIC_ACID [mitochondrion] + 0.7 Pi [cytoplasm] <=> OXALACETIC_ACID [cytoplasm] + 0.3 H+ [cytoplasm] + Pi [mitochondrion]

85. OAA_CIT_mc
   H+ [cytoplasm] + Citrate [cytoplasm] + OXALACETIC_ACID [mitochondrion] <=> H+ [mitochondrion] + Citrate [mitochondrion] + OXALACETIC_ACID [cytoplasm]

86. CIT_ISOCITRATE_mc
   Citrate [mitochondrion] + THREO-DS-ISO-CITRATE [cytoplasm] <=> Citrate [cytoplasm] + THREO-DS-ISO-CITRATE [mitochondrion]

87. sCIT_biomass
   Citrate [cytoplasm] => sCIT [biomass]

88. CIT_PROTON_vc
   0.5 H+ [vacuole] + Citrate [cytoplasm] => 0.5 aCIT [vacuole] + 0.5 Citrate [vacuole]

89. MAL CIT reverse vc (MAL_CIT_rev_vc)
   0.5 aCIT [vacuole] + L-Malate [cytoplasm] + 0.5 Citrate [vacuole] + 0.3 H+ [vacuole] => 0.3 aMAL [vacuole] + 0.5 H+ [cytoplasm] + Citrate [cytoplasm] + 0.7 L-Malate [vacuole]

90. CIT_xc
   Citrate [peroxisome] <=> Citrate [cytoplasm]

91. MAL_CIT_vc
   Citrate [cytoplasm] + 0.3 aMAL [vacuole] + 0.7 L-Malate [vacuole] + 0.5 H+ [vacuole] => L-Malate [cytoplasm] + 0.5 aCIT [vacuole] + 0.3 H+ [cytoplasm] + 0.5 Citrate [vacuole]

92. CIT_PROTON_rev_vc
   0.5 aCIT [vacuole] + 0.5 Citrate [vacuole] + 2.5 H+ [vacuole] => Citrate [cytoplasm] + 3 H+ [cytoplasm]

93. SUC_CIT_mc
   Citrate [cytoplasm] + H+ [cytoplasm] + Succinate [mitochondrion] <=> H+ [mitochondrion] + Succinate [cytoplasm] + Citrate [mitochondrion]

94. MAL_CIT_mc
   Citrate [cytoplasm] + L-Malate [mitochondrion] + H+ [cytoplasm] <=> L-Malate [cytoplasm] + H+ [mitochondrion] + Citrate [mitochondrion]

95. OAA_MAL_mc
   L-Malate [cytoplasm] + OXALACETIC_ACID [mitochondrion] <=> L-Malate [mitochondrion] + OXALACETIC_ACID [cytoplasm]

96. MAL_SO4_mc
   L-Malate [mitochondrion] + Sulfate [cytoplasm] <=> L-Malate [cytoplasm] + Sulfate [mitochondrion]

97. MAL_xc
   L-Malate [peroxisome] <=> L-Malate [cytoplasm]

98. MAL_PROTON_vc
   L-Malate [cytoplasm] + 0.3 H+ [vacuole] => 0.3 aMAL [vacuole] + 0.7 L-Malate [vacuole]

99. MAL_PROTON_rev_vc
   0.3 aMAL [vacuole] + 0.7 L-Malate [vacuole] + 1.7 H+ [vacuole] => L-Malate [cytoplasm] + 2 H+ [cytoplasm]

100. SUC_SO4_mc
   Succinate [mitochondrion] + Sulfate [cytoplasm] <=> Succinate [cytoplasm] + Sulfate [mitochondrion]

101. OAA_SUC_mc
   Succinate [cytoplasm] + OXALACETIC_ACID [mitochondrion] <=> OXALACETIC_ACID [cytoplasm] + Succinate [mitochondrion]

102. OAA_SO4_mc
   Sulfate [cytoplasm] + OXALACETIC_ACID [mitochondrion] <=> Sulfate [mitochondrion] + OXALACETIC_ACID [cytoplasm]

103. OAA_xc
   OXALACETIC_ACID [peroxisome] <=> OXALACETIC_ACID [cytoplasm]

104. SUC_ISOCITRATE_mc
   H+ [cytoplasm] + THREO-DS-ISO-CITRATE [cytoplasm] + Succinate [mitochondrion] <=> H+ [mitochondrion] + THREO-DS-ISO-CITRATE [mitochondrion] + Succinate [cytoplasm]

105. SUC_xc
   Succinate [peroxisome] <=> Succinate [cytoplasm]

106. SUC_Pi_mc
   0.3 aPi [cytoplasm] + 0.7 Pi [cytoplasm] + Succinate [mitochondrion] <=> 0.3 H+ [cytoplasm] + Pi [mitochondrion] + Succinate [cytoplasm]

107. SUC_FUM_mc
   Fumarate [cytoplasm] + Succinate [mitochondrion] <=> Succinate [cytoplasm] + Fumarate [mitochondrion]

108. sSUC_biomass
   Succinate [cytoplasm] => sSUC [biomass]

109. THREO_DS_ISO_CITRATE_xc
   THREO-DS-ISO-CITRATE [peroxisome] <=> THREO-DS-ISO-CITRATE [cytoplasm]

110. DHAP_Pi_pc
   DIHYDROXY-ACETONE-PHOSPHATE [plastid] + 0.3 aPi [cytoplasm] + 0.7 Pi [cytoplasm] <=> 0.3 H+ [cytoplasm] + DIHYDROXY-ACETONE-PHOSPHATE [cytoplasm] + Pi [plastid]

111. DHAP_3PGA_pc
   DIHYDROXY-ACETONE-PHOSPHATE [plastid] + 3-Phosphoglycerate [cytoplasm] <=> 3-Phosphoglycerate [plastid] + DIHYDROXY-ACETONE-PHOSPHATE [cytoplasm]

112. GAP_3PGA_pc
   3-Phosphoglycerate [cytoplasm] + Glyceraldehyde3-phosphate [plastid] <=> Glyceraldehyde3-phosphate [cytoplasm] + 3-Phosphoglycerate [plastid]

113. 3PGA_Pi_pc
   3-Phosphoglycerate [plastid] + 0.3 aPi [cytoplasm] + 0.7 Pi [cytoplasm] <=> 0.3 H+ [cytoplasm] + Pi [plastid] + 3-Phosphoglycerate [cytoplasm]

114. GAP_Pi_pc
   0.3 aPi [cytoplasm] + Glyceraldehyde3-phosphate [plastid] + 0.7 Pi [cytoplasm] <=> Glyceraldehyde3-phosphate [cytoplasm] + 0.3 H+ [cytoplasm] + Pi [plastid]

115. MANNPGUANYLTRANGDP_RXN_c
   0.3 aPi + GDP-MANNOSE + 0.7 Pi => MANNOSE-1P + 0.5 aGDP + 0.8 H+ + 0.5 GDP  (cytoplasm)

116. ATP_ADP_Pi_pc
   0.1 H+ [plastid] + 0.5 ADP [cytoplasm] + 0.1 aATP [plastid] + 0.7 Pi [cytoplasm] + 0.3 aPi [cytoplasm] + 0.9 ATP [plastid] + 0.5 aADP [cytoplasm] <=> 0.35 aATP [cytoplasm] + 0.2 aADP [plastid] + 0.45 H+ [cytoplasm] + 0.8 ADP [plastid] + 0.65 ATP [cytoplasm] + Pi [plastid]

117. ADP_pc
   0.2 aADP [plastid] + 0.5 H+ [cytoplasm] + 0.8 ADP [plastid] <=> 0.5 ADP [cytoplasm] + 0.2 H+ [plastid] + 0.5 aADP [cytoplasm]

118. ATP_ADP_mc
   0.1 aATP [mitochondrion] + 0.1 H+ [mitochondrion] + 0.5 ADP [cytoplasm] + 0.9 ATP [mitochondrion] + 0.5 aADP [cytoplasm] <=> 0.65 ATP [cytoplasm] + 0.15 H+ [cytoplasm] + 0.2 aADP [mitochondrion] + 0.8 ADP [mitochondrion] + 0.35 aATP [cytoplasm]

119. Mitochondrial_ATP_Synthase_m
   0.6 aADP [mitochondrion] + 2.4 ADP [mitochondrion] + 10 H+ [mitochondrial intermembrane space] + 3 Pi [mitochondrion] => 7.3 H+ [mitochondrion] + 0.3 aATP [mitochondrion] + 3 H2O [mitochondrion] + 2.7 ATP [mitochondrion]

120. RXN-11832 (RXN_11832_m)
   0.31 H+ + 0.1 aATP + CMP + 0.9 ATP => 0.21 CDP + 0.79 CDP + 0.2 aADP + 0.8 ADP  (mitochondrion)

121. ATP_AMP_mc
   0.9 ATP [mitochondrion] + 0.35 H+ [cytoplasm] + 0.1 aATP [mitochondrion] + AMP [cytoplasm] <=> 0.65 ATP [cytoplasm] + 0.1 H+ [mitochondrion] + 0.35 aATP [cytoplasm] + AMP [mitochondrion]

122. ATP_pc
   0.1 aATP [plastid] + 0.35 H+ [cytoplasm] + 0.9 ATP [plastid] <=> 0.35 aATP [cytoplasm] + 0.65 ATP [cytoplasm] + 0.1 H+ [plastid]

123. PROTONATP_rev_vc
   1.45 H+ [cytoplasm] + H2O [cytoplasm] + 0.35 aATP [cytoplasm] + 0.65 ATP [cytoplasm] => 2 H+ [vacuole] + 0.5 ADP [cytoplasm] + 0.3 aPi [cytoplasm] + 0.7 Pi [cytoplasm] + 0.5 aADP [cytoplasm]

124. Pi_PROTON_mc
   H+ [mitochondrion] + Pi [mitochondrion] <=> 0.7 H+ [cytoplasm] + 0.3 aPi [cytoplasm] + 0.7 Pi [cytoplasm]

125. X5P_Pi_pc
   0.3 aPi [cytoplasm] + XYLULOSE-5-PHOSPHATE [plastid] + 0.7 Pi [cytoplasm] <=> XYLULOSE-5-PHOSPHATE [cytoplasm] + 0.3 H+ [cytoplasm] + Pi [plastid]

126. RXN0-5184:Phosphorylase (RXN0_5184_c), EC 2.4.1.1
   Heteroglycans + 0.3 aPi + 0.7 Pi <=> 0.3 H+ + GLC-1-P  (cytoplasm)

127. PEP_Pi_pc
   PHOSPHO-ENOL-PYRUVATE [plastid] + 0.3 aPi [cytoplasm] + 0.7 Pi [cytoplasm] <=> 0.3 H+ [cytoplasm] + Pi [plastid] + PHOSPHO-ENOL-PYRUVATE [cytoplasm]

128. G6P_Pi_pc
   0.3 aPi [cytoplasm] + 0.7 Pi [cytoplasm] + GLC-6-P [plastid] <=> GLC-6-P [cytoplasm] + 0.3 H+ [cytoplasm] + Pi [plastid]

129. G6P_R5P_pc
   RIBULOSE-5P [cytoplasm] + GLC-6-P [plastid] <=> GLC-6-P [cytoplasm] + RIBULOSE-5P [plastid]

130. G6P_R5P_xc
   RIBULOSE-5P [cytoplasm] + GLC-6-P [peroxisome] <=> GLC-6-P [cytoplasm] + RIBULOSE-5P [peroxisome]

131. RXN-12486 (RXN_12486_c)
   0.3 aPi + 0.7 Pi + GDP-D-GLUCOSE => 0.5 aGDP + 0.8 H+ + 0.5 GDP + GLC-1-P  (cytoplasm)

132. FattyAcid_biomass
   0.65 ATP [cytoplasm] + 0.35 aATP [cytoplasm] + Palmitate [cytoplasm] + H2O [cytoplasm] => FattyAcid [biomass] + AMP [cytoplasm] + 0.65 PPi [cytoplasm] + 0.35 aPPI [cytoplasm]

133. INORGPYROPHOSPHAT-RXN:Inorganic pyrophosphatase (INORGPYROPHOSPHAT_RXN_c), EC 3.6.1.1
   0.65 PPi + H2O + 0.35 aPPI => 0.75 H+ + 0.6 aPi + 1.4 Pi  (cytoplasm)

134. PROTON_PPi_rev_vc
   H2O [cytoplasm] + 0.25 H+ [cytoplasm] + 0.35 aPPI [cytoplasm] + 0.65 PPi [cytoplasm] => H+ [vacuole] + 0.6 aPi [cytoplasm] + 1.4 Pi [cytoplasm]

135. HEXOKINASE-RXN MANNOSE c (HEXOKINASE_RXN_MANNOSE_c)
   0.35 aATP + MANNOSE + 0.65 ATP => MANNOSE-6P + 0.5 ADP + 0.85 H+ + 0.5 aADP  (cytoplasm)

136. MANNOSE-6-PHOSPHATE-6-REDUCTASE-RXN_c (MANNOSE_6_PHOSPHATE_6_REDUCTASE_RXN_c)
   MANNOSE-6P + NADPH + 3 H+ => NADP + MANNITOL_1P  (cytoplasm)

137. MANNITOL-1-PHOSPHATASE-RXN_c (MANNITOL_1_PHOSPHATASE_RXN_c)
   H2O + MANNITOL_1P => D-Mannitol + 1.7 H+ + 0.3 aPi + 0.7 Pi  (cytoplasm)

138. 1.1.1.255-RXN_c (1.1.1.255_RXN_c)
   NAD + D-Mannitol => NADH + H+ + MANNOSE  (cytoplasm)

139. DTMPKI-RXN:Thymidylate kinase (DTMPKI_RXN_c), EC 2.7.4.9
   0.65 ATP + 0.35 aATP + 0.66 H+ + dTMP => 0.49 dTDP + 0.5 ADP + 0.51 dTDP + 0.5 aADP  (cytoplasm)

140. DTDPKIN-RXN:NIL (DTDPKIN_RXN_c), EC 2.7.4.6
   0.49 dTDP + 0.65 ATP + 0.35 aATP + 0.15 H+ + 0.51 dTDP => 0.5 ADP + 0.49 dTTP + 0.5 aADP + 0.51 dTTP  (cytoplasm)

141. Protein_Processing_c
   0.1989 ATP + 0.306 H2O + 0.1071 aATP => 0.153 ADP + 0.1683 H+ + 0.0918 aPi + Protein processing cost + 0.2142 Pi + 0.153 aADP  (cytoplasm)

142. pTHR_biomass
   H2O [cytoplasm] + Protein polymerisation cost [cytoplasm] + Protein processing cost [cytoplasm] + Protein tranlocation cost [cytoplasm] + Charged THR tRNAs [cytoplasm] => THR_tRNAs [cytoplasm] + pTHR [biomass] + 2 H+ [cytoplasm]

143. Biomass_tx
   0.207132 pTYR + 0.145426 pILE + 0.226147 pGLU + 1.8 K + 0.236522 pTHR + 0.167373 pHIS + 0.198098 pPHE + 0.232604 pALA + 0.33684 pSER + 0.00534007 pLEU + 0.58 Mg + 0.341537 pLYS + 0.158572 pVAL + 0.142032 pMET + 0.88 Ca + 0.144716 pASN + 0.132549 pGLN + 0.177173 pARG + 0.385554 pASP + 0.230941 pGLY =>  (biomass)

144. pGLU_biomass
   H2O [cytoplasm] + Protein polymerisation cost [cytoplasm] + Protein processing cost [cytoplasm] + Protein tranlocation cost [cytoplasm] + Charged GLT tRNAs [cytoplasm] => 2 H+ [cytoplasm] + pGLU [biomass] + GLT_tRNAs [cytoplasm]

145. pILE_biomass
   Protein polymerisation cost [cytoplasm] + Protein processing cost [cytoplasm] + Protein tranlocation cost [cytoplasm] + Charged ILE tRNAs [cytoplasm] + H2O [cytoplasm] => pILE [biomass] + 2 H+ [cytoplasm] + ILE_tRNAs [cytoplasm]

146. pASP_biomass
   H2O [cytoplasm] + Protein tranlocation cost [cytoplasm] + Protein polymerisation cost [cytoplasm] + Protein processing cost [cytoplasm] + Charged ASP tRNAs [cytoplasm] => ASP_tRNAs [cytoplasm] + 2 H+ [cytoplasm] + pASP [biomass]

147. pMET_biomass
   Charged MET tRNAs [cytoplasm] + Protein polymerisation cost [cytoplasm] + H2O [cytoplasm] + Protein processing cost [cytoplasm] + Protein tranlocation cost [cytoplasm] => pMET [biomass] + 2 H+ [cytoplasm] + MET_tRNAs [cytoplasm]

148. pLYS_biomass
   Protein polymerisation cost [cytoplasm] + H2O [cytoplasm] + Protein processing cost [cytoplasm] + Protein tranlocation cost [cytoplasm] + Charged LYS tRNAs [cytoplasm] => pLYS [biomass] + LYS_tRNAs [cytoplasm] + 2 H+ [cytoplasm]

149. pARG_biomass
   H2O [cytoplasm] + Charged ARG tRNAs [cytoplasm] + Protein polymerisation cost [cytoplasm] + Protein processing cost [cytoplasm] + Protein tranlocation cost [cytoplasm] => 2 H+ [cytoplasm] + ARG_tRNAs [cytoplasm] + pARG [biomass]

150. pGLY_biomass
   H2O [cytoplasm] + Charged GLY tRNAs [cytoplasm] + Protein processing cost [cytoplasm] + Protein polymerisation cost [cytoplasm] + Protein tranlocation cost [cytoplasm] => 2 H+ [cytoplasm] + GLY_tRNAs [cytoplasm] + pGLY [biomass]

151. pSER_biomass
   Protein polymerisation cost [cytoplasm] + Protein tranlocation cost [cytoplasm] + Protein processing cost [cytoplasm] + Charged SER tRNAs [cytoplasm] + H2O [cytoplasm] => pSER [biomass] + SER_tRNAs [cytoplasm] + 2 H+ [cytoplasm]

152. pLEU_biomass
   Protein polymerisation cost [cytoplasm] + H2O [cytoplasm] + Charged LEU tRNAs [cytoplasm] + Protein processing cost [cytoplasm] + Protein tranlocation cost [cytoplasm] => pLEU [biomass] + 2 H+ [cytoplasm] + LEU_tRNAs [cytoplasm]

153. pTRP_biomass
   Protein polymerisation cost [cytoplasm] + H2O [cytoplasm] + Protein processing cost [cytoplasm] + Protein tranlocation cost [cytoplasm] + Charged TRP tRNAs [cytoplasm] => Charged TRP tRNAs [cytoplasm] + 2 H+ [cytoplasm] + pTRP [biomass]

154. pPHE_biomass
   Charged PHE tRNAs [cytoplasm] + H2O [cytoplasm] + Protein polymerisation cost [cytoplasm] + Protein processing cost [cytoplasm] + Protein tranlocation cost [cytoplasm] => 2 H+ [cytoplasm] + pPHE [biomass] + PHE_tRNAs [cytoplasm]

155. pVAL_biomass
   Protein polymerisation cost [cytoplasm] + Charged VAL tRNAs [cytoplasm] + Protein processing cost [cytoplasm] + H2O [cytoplasm] + Protein tranlocation cost [cytoplasm] => 2 H+ [cytoplasm] + pVAL [biomass] + VAL_tRNAs [cytoplasm]

156. pALA_biomass
   Protein processing cost [cytoplasm] + H2O [cytoplasm] + Protein tranlocation cost [cytoplasm] + Protein polymerisation cost [cytoplasm] + Charged ALA tRNAs [cytoplasm] => ALA_tRNAs [cytoplasm] + pALA [biomass] + 2 H+ [cytoplasm]

157. pTYR_biomass
   Protein polymerisation cost [cytoplasm] + Protein tranlocation cost [cytoplasm] + Protein processing cost [cytoplasm] + Charged TYR tRNAs [cytoplasm] + H2O [cytoplasm] => pTYR [biomass] + TYR_tRNAs [cytoplasm] + 2 H+ [cytoplasm]

158. pPRO_biomass
   Protein polymerisation cost [cytoplasm] + H2O [cytoplasm] + Protein processing cost [cytoplasm] + Protein tranlocation cost [cytoplasm] + Charged PRO tRNAs [cytoplasm] => 2 H+ [cytoplasm] + pPRO [biomass] + Charged PRO tRNAs [cytoplasm]

159. pASN_biomass
   Protein polymerisation cost [cytoplasm] + Charged ASN tRNAs [cytoplasm] + Protein processing cost [cytoplasm] + Protein tranlocation cost [cytoplasm] + H2O [cytoplasm] => ASN_tRNAs [cytoplasm] + 2 H+ [cytoplasm] + pASN [biomass]

160. pGLN_biomass
   Protein polymerisation cost [cytoplasm] + H2O [cytoplasm] + Protein processing cost [cytoplasm] + Charged GLN tRNAs [cytoplasm] + Protein tranlocation cost [cytoplasm] => pGLN [biomass] + 2 H+ [cytoplasm] + GLN_tRNAs [cytoplasm]

161. pHIS_biomass
   H2O [cytoplasm] + Charged HIS tRNAs [cytoplasm] + Protein polymerisation cost [cytoplasm] + Protein processing cost [cytoplasm] + Protein tranlocation cost [cytoplasm] => pHIS [biomass] + 2 H+ [cytoplasm] + HIS_tRNAs [cytoplasm]

162. pCYS_biomass
   H2O [cytoplasm] + Protein polymerisation cost [cytoplasm] + Protein processing cost [cytoplasm] + Protein tranlocation cost [cytoplasm] + Charged CYS tRNAs [cytoplasm] => Charged CYS tRNAs [cytoplasm] + 2 H+ [cytoplasm] + pCYS [biomass]

163. PROTON_ATPase_c
   H2O [cytoplasm] + 0.35 aATP [cytoplasm] + 0.45 H+ [cytoplasm] + 0.65 ATP [cytoplasm] => 0.3 aPi [cytoplasm] + 0.5 ADP [cytoplasm] + 0.5 aADP [cytoplasm] + H+ [extracellular] + 0.7 Pi [cytoplasm]

164. AMP_ATP_xc
   0.35 aATP [cytoplasm] + 0.65 ATP [cytoplasm] + AMP [peroxisome] + 0.35 H+ [peroxisome] <=> AMP [cytoplasm] + 0.35 H+ [cytoplasm] + 0.65 ATP [peroxisome] + 0.35 aATP [peroxisome]

165. Phytenate Alpha-Beta-Oxidation (A_B_oxidation_x)
   NADPH + 7 OXYGEN-MOLECULE + 2-KETOGLUTARATE + 8 NAD + CPD-14927 + 0.7 aATP + 8 H2O + 7 CO-A + 1.3 ATP => 1.3 PPi + 0.7 aPPI + 6 HYDROGEN-PEROXIDE + ISOBUTYRYL-COA + 8 H+ + 2 CARBON-DIOXIDE + 3 ACETYL-COA + 2 AMP + 3 PROPIONYL-COA + 8 NADH + NADP + Succinate  (peroxisome)

166. PROPIONYL-COA_xc (PROPIONYL_COA_xc)
   PROPIONYL-COA [peroxisome] + CO-A [cytoplasm] <=> PROPIONYL-COA [cytoplasm] + CO-A [peroxisome]

167. Beta-Oxidation (Beta_Oxidation_Stearate_x)
   8 H2O + 0.35 aATP + 8 NAD + STEARIC-ACID + 9 CO-A + 8 OXYGEN-MOLECULE + 0.65 ATP => 9 ACETYL-COA + 8 H+ + 0.35 aPPI + 8 HYDROGEN-PEROXIDE + 8 NADH + AMP + 0.65 PPi  (peroxisome)

168. Beta-Oxidation (Beta_Oxidation_OLEATE_CPD_x)
   8 H2O + 8 NAD + 9 CO-A + 7 OXYGEN-MOLECULE + 0.35 aATP + 0.65 ATP + OLEATE-CPD => 0.65 PPi + 7 HYDROGEN-PEROXIDE + AMP + 0.35 aPPI + 9 ACETYL-COA + 8 NADH + 8 H+  (peroxisome)

169. Beta-Oxidation (Beta_Oxidation_Octadecadienoate_x)
   8 H2O + 9 CO-A + Octadecadienoate + 6 OXYGEN-MOLECULE + 8 NAD + 0.65 ATP + 0.35 aATP => 0.65 PPi + 6 HYDROGEN-PEROXIDE + 9 ACETYL-COA + 0.35 aPPI + 8 NADH + AMP + 8 H+  (peroxisome)

170. Beta-Oxidation (Beta_Oxidation_LINOLENIC_ACID_x)
   8 H2O + 9 CO-A + 8 NAD + 0.65 ATP + LINOLENIC_ACID + 0.35 aATP + 5 OXYGEN-MOLECULE => 0.65 PPi + 8 NADH + 0.35 aPPI + 5 HYDROGEN-PEROXIDE + 9 ACETYL-COA + AMP + 8 H+  (peroxisome)

171. Beta-Oxidation (Beta_Oxidation_Arachidicacid_x)
   9 H2O + 10 CO-A + 9 NAD + 0.35 aATP + 9 OXYGEN-MOLECULE + 0.65 ATP + ARACHIDIC_ACID => 10 ACETYL-COA + 9 H+ + 9 HYDROGEN-PEROXIDE + 9 NADH + 0.35 aPPI + AMP + 0.65 PPi  (peroxisome)

172. Beta-Oxidation (Beta_Oxidation_CPD_16709_x)
   9 H2O + 0.35 aATP + 9 NAD + 0.65 ATP + CPD-16709 + 10 CO-A + 8 OXYGEN-MOLECULE => 0.65 PPi + AMP + 9 H+ + 0.35 aPPI + 8 HYDROGEN-PEROXIDE + 10 ACETYL-COA + 9 NADH  (peroxisome)

173. Beta-Oxidation (Beta_Oxidation_DOCOSANOATE_x)
   10 H2O + 11 CO-A + 0.35 aATP + 10 NAD + DOCOSANOATE + 0.65 ATP + 10 OXYGEN-MOLECULE => 0.65 PPi + 10 HYDROGEN-PEROXIDE + 0.35 aPPI + 11 ACETYL-COA + 10 NADH + 10 H+ + AMP  (peroxisome)

174. Beta-Oxidation (Beta_Oxidation_CPD_9245_x)
   7 H2O + 7 NAD + CPD-9245 + 8 CO-A + 0.35 aATP + 6 OXYGEN-MOLECULE + 0.65 ATP => 0.65 PPi + 7 NADH + 0.35 aPPI + 6 HYDROGEN-PEROXIDE + 8 ACETYL-COA + AMP + 7 H+  (peroxisome)

175. Beta-Oxidation (Beta_Oxidation_CPD_17412_x)
   7 H2O + 7 NAD + 8 CO-A + 5 OXYGEN-MOLECULE + 0.65 ATP + CPD-17412 + 0.35 aATP => 0.65 PPi + 5 HYDROGEN-PEROXIDE + AMP + 0.35 aPPI + 8 ACETYL-COA + 7 NADH + 7 H+  (peroxisome)

176. Beta-Oxidation (Beta_Oxidation_CPD_17291_x)
   7 H2O + 8 CO-A + 7 NAD + CPD-17291 + 4 OXYGEN-MOLECULE + 0.35 aATP + 0.65 ATP => 0.35 aPPI + AMP + 4 HYDROGEN-PEROXIDE + 7 NADH + 8 ACETYL-COA + 7 H+ + 0.65 PPi  (peroxisome)

177. COA_xc
   CO-A [peroxisome] <=> CO-A [cytoplasm]

178. HYPO IPP biosynthesis (IPP_biosynthesis_c)
   1.05 aATP + 1.26 H+ + 1.95 ATP + 2 NADPH + 3 ACETYL-COA + H2O => CARBON-DIOXIDE + 0.3 aPi + 0.51 DELTA3-ISOPENTENYL-PP + 0.49 DELTA3-ISOPENTENYL-PP + 3 CO-A + 1.5 ADP + 1.5 aADP + 2 NADP + 0.7 Pi  (cytoplasm)

179. ATPase_tx
   0.65 ATP + 0.35 aATP + H2O => 0.5 ADP + 0.3 aPi + 0.55 H+ + 0.5 aADP + 0.7 Pi  (cytoplasm)

180. Protein_Translocation_c
   0.50575 aATP + 1.445 H2O + 0.93925 ATP => 0.7225 ADP + 0.4335 aPi + 1.0115 Pi + 0.79475 H+ + Protein tranlocation cost + 0.7225 aADP  (cytoplasm)

181. Plastidial_ATP_Synthase_p
   3 Pi [plastid] + 14 H+ [thylakoid] + 0.6 aADP [plastid] + 2.4 ADP [plastid] => 0.3 aATP [plastid] + 11.3 H+ [plastid] + 3 H2O [plastid] + 2.7 ATP [plastid]

182. RXN-11832 (RXN_11832_p)
   0.1 aATP [plastid] + 0.31 H+ [cytoplasm] + 0.9 ATP [plastid] + CMP [plastid] => 0.2 aADP [plastid] + 0.8 ADP [plastid] + 0.79 CDP [plastid] + 0.21 CDP [plastid]

183. CDPREDUCT-RXN:NIL (CDPREDUCT_RXN_p), EC 1.17.4.1
   0.21 CDP + Reduced thioredoxin + 0.79 CDP => Oxidized thioredoxin + 0.79 dCDP + 0.21 dCDP + H2O  (plastid)

184. DCDPKIN-RXN:NIL (DCDPKIN_RXN_p), EC 2.7.4.6
   0.1 aATP + 0.79 dCDP + 0.21 dCDP + 0.9 ATP + 0.1 H+ => 0.21 dCTP + 0.79 dCTP + 0.8 ADP + 0.2 aADP  (plastid)

185. HYPO HMBPP synthesis (HMBPP_synthesis_p)
   0.21 CTP + 0.79 CTP + Glyceraldehyde3-phosphate + 0.9 ATP + Pyruvate + NADPH + 2.65 H+ + 0.1 aATP + 2 Reduced_ferredoxins => NADP + CMP + H2O + 0.45 bPPI + 0.21 HYDROXY-METHYL-BUTENYL-DIP + 0.2 aADP + 2 Oxidized_ferredoxins + CARBON-DIOXIDE + 0.79 HYDROXY-METHYL-BUTENYL-DIP + 0.8 ADP + 0.55 PPi  (plastid)

186. RXN-12002 (RXN_12002_p)
   0.9 ATP + 0.1 aATP + 0.29 H+ + UMP => 0.19 aUDP + 0.81 UDP + 0.2 aADP + 0.8 ADP  (plastid)

187. UDPREDUCT-RXN:NIL (UDPREDUCT_RXN_p), EC 1.17.4.1
   0.19 aUDP + Reduced thioredoxin + 0.81 UDP => Oxidized thioredoxin + H2O + 0.81 dUDP + 0.19 dUDP  (plastid)

188. DUDPKIN-RXN:NIL (DUDPKIN_RXN_p), EC 2.7.4.6
   0.19 dUDP + 0.1 aATP + 0.81 dUDP + 0.9 ATP + 0.1 H+ => 0.81 dUTP + 0.2 aADP + 0.19 dUTP + 0.8 ADP  (plastid)